Pathway: Degradation of aromatic compounds - Bacillus thuringiensis serovar konkukian 97-27
KEGG pathway btk01220
Organism: Bacillus thuringiensis serovar konkukian 97-27 (Prokaryotes > Bacteria > Bacilli > Bacillus)
Projected from a reference pathway through KEGG orthologs, so not all of it need apply to this organism.
Class: Pathway map

Microorganisms are known to be capable of degrading diverse chemical substances including man-made chemicals in the environment that are mostly aromatic compounds. This diagram illustrates combination patterns of reaction modules for biodegradation of aromatic compounds, consisting of three main types of ring dihydroxylation modules, followed by meta- or ortho-cleavage modules, together with an optional preprocessing module for converting methyl group to carboxyl group on the aromatic ring.

Reactions
* Catechol => 2-Hydroxymuconate semialdehyde. Catechol + Oxygen <=> 2-Hydroxymuconate semialdehyde (R00816, EC 1.13.11.2). Catalysed by catechol 2,3-dioxygenase: BT9727_3290, BT9727_4093.
* 2-Hydroxymuconate <=> gamma-Oxalocrotonate (R03966, EC 5.3.2.6). Catalysed by 4-oxalocrotonate tautomerase: BT9727_5057.
* Acetaldehyde => Acetyl-CoA. Acetaldehyde + CoA + NAD+ <=> Acetyl-CoA + NADH + H+ (R00228, EC 1.2.1.10). Catalysed by acetaldehyde dehydrogenase / alcohol dehydrogenase: BT9727_4104.
* 4-Methylcatechol => 2-Hydroxy-5-methyl-cis,cis-muconic semialdehyde. 4-Methylcatechol + Oxygen <=> 2-Hydroxy-5-methyl-cis,cis-muconic semialdehyde (R05295, EC 1.13.11.2). Catalysed by catechol 2,3-dioxygenase: BT9727_3290, BT9727_4093.
* 2-Hydroxy-5-methyl-cis,cis-muconate <=> 2-Oxo-5-methyl-cis-muconate (R05389, EC 5.3.2.6). Catalysed by 4-oxalocrotonate tautomerase: BT9727_5057.
* 2,3-Dihydroxytoluene => 2-Hydroxy-6-keto-2,4-heptadienoate. 2,3-Dihydroxytoluene + Oxygen <=> 2-Hydroxy-6-keto-2,4-heptadienoate (R04089, EC 1.13.11.2). Catalysed by catechol 2,3-dioxygenase: BT9727_3290, BT9727_4093.
* 3-Vinylcatechol => 2-Hydroxy-6-oxoocta-2,4,7-trienoate. 3-Vinylcatechol + Oxygen <=> 2-Hydroxy-6-oxoocta-2,4,7-trienoate (R05404, EC 1.13.11.2). Catalysed by catechol 2,3-dioxygenase: BT9727_3290, BT9727_4093.
* 1-Hydroxymethylnaphthalene => 1-Naphthaldehyde. 1-Hydroxymethylnaphthalene + NAD+ <=> 1-Naphthaldehyde + NADH + H+ (R06917, EC 1.1.1.1). Catalysed by S-(hydroxymethyl)glutathione dehydrogenase / alcohol dehydrogenase: adhB (BT9727_2881); acetaldehyde dehydrogenase / alcohol dehydrogenase: BT9727_4104; alcohol dehydrogenase, propanol-preferring: adhB (BT9727_2050).
* (2-Naphthyl)methanol => 2-Naphthaldehyde. (2-Naphthyl)methanol + NAD+ <=> 2-Naphthaldehyde + NADH + H+ (R06927, EC 1.1.1.1). Catalysed by S-(hydroxymethyl)glutathione dehydrogenase / alcohol dehydrogenase: adhB; acetaldehyde dehydrogenase / alcohol dehydrogenase: BT9727_4104; alcohol dehydrogenase, propanol-preferring: adhB.
